Pathway: Degradation of aromatic compounds - Tetraodon nigroviridis (spotted green pufferfish)
KEGG pathway tng01220
Organism: Tetraodon nigroviridis (spotted green pufferfish) (Eukaryotes > Animals > Fishes > other Teleostei)
The steps and any description are KEGG's general ones. This genome's genes are matched to them by orthology.
Only part of this genome's gene assignments is listed here.
Class: Pathway map

Reactions:
* epsilon-Caprolactone => 6-Hydroxyhexanoic acid. epsilon-Caprolactone + H2O <=> 6-Hydroxyhexanoic acid (R03751, EC 3.1.1.17). Catalysed by gluconolactonase: GSTEN00020069G001.
* 6-Hydroxyhexanoic acid => Adipate semialdehyde. 6-Hydroxyhexanoic acid + NADP+ <=> Adipate semialdehyde + NADPH + H+ (R05231, EC 1.1.1.2). Catalysed by alcohol dehydrogenase (NADP+): GSTEN00020419G001, GSTEN00028647G001.
* 1-Hydroxymethylnaphthalene => 1-Naphthaldehyde. 1-Hydroxymethylnaphthalene + NAD+ <=> 1-Naphthaldehyde + NADH + H+ (R06917, EC 1.1.1.1). Catalysed by S-(hydroxymethyl)glutathione dehydrogenase / alcohol dehydrogenase: GSTEN00010272G001, GSTEN00024391G001.
* (2-Naphthyl)methanol => 2-Naphthaldehyde. (2-Naphthyl)methanol + NAD+ <=> 2-Naphthaldehyde + NADH + H+ (R06927, EC 1.1.1.1). Catalysed by S-(hydroxymethyl)glutathione dehydrogenase / alcohol dehydrogenase: GSTEN00010272G001, GSTEN00024391G001.
